Organism: Homo sapiens
Category: Metabolite Pathway / Metabolic

## Summary
A triglyceride (TG, triacylglycerol, TAG, or triacylglyceride) is an ester derived from glycerol and three fatty acids. Triglycerides are the main constituents of body fat in humans and other animals, as well as vegetable fat. They are also present in the blood to enable the bidirectional transference of adipose fat and blood glucose from the liver, and are a major component of human skin oils. (Wikipedia) De novo biosynthesis of triglycerides is also known as the phosphatidic acid pathway, and it is mainly associated with the liver and adipose tissue. All membrane-localized enzymes are coloured dark green in the image. First, dihydroxyacetone phosphate (or glycerone phosphate) from glycolysis is used by the cytosolic enzyme glycerol-3-phosphate dehydrogenase [NAD(+)] to synthesize sn-glycerol 3-phosphate. Second, the mitochondrial outer membrane enzyme glycerol-3-phosphate acyltransferase esterifies an acyl-group to the sn-1 position of sn-glycerol 3-phosphate to form 1-acyl-sn-glycerol 3-phosphate (lysophosphatidic acid or LPA). The next three steps are localized to the endoplasmic reticulum membrane. The enzyme 1-acyl-sn-glycerol-3-phosphate acyltransferase converts LPA into phosphatidic acid (1,2-diacyl-sn-glycerol 3-phosphate) by esterifying an acyl-group to the sn-2 position of the glycerol backbone. Next, magnesium-dependent phosphatidate phosphatase catalyzes the conversion of phosphatidic acid into diacylglycerol. Last, the enzyme diacylglycerol O-acyltransferase synthesizes triacylglycerol from diacylglycerol and a fatty acyl-CoA.

## Proteins
Glycerol-3-phosphate acyltransferase 1, mitochondrial (GPAM, Q9HCL2); Glycerol-3-phosphate dehydrogenase [NAD(+)], cytoplasmic (GPD1, P21695); 1-acyl-sn-glycerol-3-phosphate acyltransferase alpha (AGPAT1, Q99943); Diacylglycerol O-acyltransferase 1 (DGAT1, O75907); Phosphatidate phosphatase LPIN1 (LPIN1, Q14693)

## Metabolites
Coenzyme A; DG(21:0/17:0/0:0); Decanoyl-CoA; Dihydroxyacetone phosphate; Glycerol 3-phosphate; Heneicosanoyl-CoA; Heptadecanoyl-CoA; Hydrogen Ion; LPA(21:0/0:0); NAD; NADH; PA(21:0/17:0); Phosphate; TG(21:0/17:0/10:0); Water

## Reactions
1. NADH + Dihydroxyacetone phosphate + Hydrogen Ion => NAD + Glycerol 3-phosphate; catalyst: Glycerol-3-phosphate dehydrogenase [NAD(+)], cytoplasmic (GPD1)
2. Heneicosanoyl-CoA + Glycerol 3-phosphate => Coenzyme A + LPA(21:0/0:0); catalyst: Glycerol-3-phosphate acyltransferase 1, mitochondrial (GPAM)
3. Heptadecanoyl-CoA + LPA(21:0/0:0) => Coenzyme A + PA(21:0/17:0); catalyst: 1-acyl-sn-glycerol-3-phosphate acyltransferase alpha (AGPAT1)
4. PA(21:0/17:0) + Water => DG(21:0/17:0/0:0) + Phosphate; catalyst: Phosphatidate phosphatase LPIN1 (LPIN1)
5. DG(21:0/17:0/0:0) + Decanoyl-CoA => Coenzyme A + TG(21:0/17:0/10:0); catalyst: Diacylglycerol O-acyltransferase 1 (DGAT1)

## Linked pathways
Glycolysis via Dihydroxyacetone phosphate

## References
PMID 18238778, PMID 21873652, PMID 16214399, PMID 8944226, PMID 24549054, PMID 7772607, PMID 14702039, PMID 17974005

Pathway: De Novo Triacylglycerol Biosynthesis TG(21:0/17:0/10:0) (SMP0026381, PW027256)